MEint1363_SEED_model (joshamilton/Hamilton_acI_2017): Fructose and mannose metabolism
Organism: an organism or community that the file does not name
3 reactions and 4 genes.
The model file names no subsystems; reactions are grouped by the subsystem or pathway that their identifiers have in BiGG, VMH, KEGG or MetaCyc, so a group may be only a fragment of its pathway.

1. D-Glucitol:NAD+ 2-oxidoreductase, EC 1.1.1.15
   NAD + Sorbitol ⇌ H+ + NADH + D-Fructose  (cytosol_0)
   Genes: MEint1363_CDS_1240

2. D-Mannose 6-phosphate 1,6-phosphomutase, EC 5.4.2.8
   D-mannose-6-phosphate ⇌ D-Mannose1-phosphate  (cytosol_0)
   Genes: MEint1363_CDS_994 or MEint1363_CDS_947

3. GDP:D-mannose-1-phosphate guanylyltransferase, EC 2.7.7.22
   D-Mannose1-phosphate + GDP ⇌ H+ + Phosphate + GDP-mannose  (cytosol_0)
   Genes: MEint1363_CDS_1797